Metabolic pathways - Shouchella hunanensis (part 7 of 8)
KEGG pathway shua01100
Organism: Shouchella hunanensis (Prokaryotes > Bacteria > Bacilli > Shouchella)
The steps and any description are KEGG's general ones. This genome's genes are matched to them by orthology.

[Further reactions]
alpha-D-Ribose 1-phosphate <=> D-Ribose 5-phosphate (R01057, EC 5.4.2.2, 5.4.2.7). Catalysed by phosphoglucomutase: PQ477_15050; phosphopentomutase: deoB (PQ477_16940).
UMP <=> UTP. UTP + H2O <=> UMP + Diphosphate (R00662, EC 3.6.1.-). Catalysed by nucleoside triphosphate pyrophosphatase: PQ477_01080.
UMP <=> Uridine. UMP + H2O <=> Uridine + Orthophosphate (R00963, EC 3.1.3.5). Catalysed by 5'-nucleotidase / UDP-sugar diphosphatase: PQ477_13315.
UMP <=> Uracil. UMP + Diphosphate <=> Uracil + 5-Phospho-alpha-D-ribose 1-diphosphate (R00966, EC 2.4.2.9). Catalysed by uracil phosphoribosyltransferase: upp (PQ477_06250); pyrimidine operon attenuation protein / uracil phosphoribosyltransferase: pyrR (PQ477_20495).
UMP <=> Uridine. UTP + Uridine <=> UDP + UMP (R00967). Catalysed by uridine kinase: udk.
UMP <=> Uridine. GTP + Uridine <=> GDP + UMP (R00968, EC 2.7.1.48). Catalysed by uridine kinase: udk.
UMP <=> Uridine. ITP + Uridine <=> IDP + UMP (R00970). Catalysed by uridine kinase: udk.
UMP <=> Uridine. dGTP + Uridine <=> dGDP + UMP (R01880). Catalysed by uridine kinase: udk.
UMP <=> Uridine. dTTP + Uridine <=> dTDP + UMP (R02097). Catalysed by uridine kinase: udk.
UMP <=> Uridine. dCTP + Uridine <=> dCDP + UMP (R02327). Catalysed by uridine kinase: udk.
UMP <=> Uridine. dUTP + Uridine <=> dUDP + UMP (R02332). Catalysed by uridine kinase: udk.
Thiamin diphosphate <=> Thiamin monophosphate. Thiamin diphosphate + H2O <=> Thiamin monophosphate + Orthophosphate (R00615, EC 3.6.1.-). Catalysed by ribosome biogenesis GTPase / thiamine phosphate phosphatase: rsgA.
Thiamin diphosphate <=> Thiamin triphosphate. Thiamin diphosphate + ADP <=> Thiamin triphosphate + AMP (R11319, EC 2.7.4.3). Catalysed by adenylate kinase: PQ477_08545.
Inositol 1-phosphate <=> myo-Inositol. Inositol 1-phosphate + H2O <=> myo-Inositol + Orthophosphate (R01185, EC 3.1.3.25). Catalysed by myo-inositol-1(or 4)-monophosphatase: PQ477_10855, PQ477_20815.
myo-Inositol <=> 2,4,6/3,5-Pentahydroxycyclohexanone. myo-Inositol + NAD+ <=> 2,4,6/3,5-Pentahydroxycyclohexanone + NADH + H+ (R01183, EC 1.1.1.18). Catalysed by myo-inositol 2-dehydrogenase / D-chiro-inositol 1-dehydrogenase: PQ477_09710.
2,4,6/3,5-Pentahydroxycyclohexanone <=> 3D-3,5/4-Trihydroxycyclohexane-1,2-dione. 2,4,6/3,5-Pentahydroxycyclohexanone <=> 3D-3,5/4-Trihydroxycyclohexane-1,2-dione + H2O (R02782, EC 4.2.1.44). Catalysed by inosose dehydratase: iolE (PQ477_09705).
3D-3,5/4-Trihydroxycyclohexane-1,2-dione <=> 5-Deoxy-D-glucuronate. 3D-3,5/4-Trihydroxycyclohexane-1,2-dione + H2O <=> 5-Deoxy-D-glucuronate (R08603, EC 3.7.1.22). Catalysed by 3D-(3,5/4)-trihydroxycyclohexane-1,2-dione acylhydrolase (decyclizing): iolD (PQ477_09700).
5-Deoxy-D-glucuronate <=> 2-Deoxy-5-keto-D-gluconic acid (R08503, EC 5.3.1.30). Catalysed by 5-deoxy-glucuronate isomerase: iolB (PQ477_09690).
Links Menaquinol and Menaquinone. 2 Menaquinol + Oxygen + n H+ <=> 2 Menaquinone + 2 H2O + n H+ (R09492, EC 7.1.1.5). Catalysed by cytochrome aa3-600 menaquinol oxidase subunit II: qoxA (PQ477_19505); cytochrome aa3-600 menaquinol oxidase subunit I: qoxB (PQ477_19500); cytochrome aa3-600 menaquinol oxidase subunit III: qoxC (PQ477_19495); cytochrome aa3-600 menaquinol oxidase subunit IV: qoxD (PQ477_19490).
Menaquinone <=> Menaquinol. Menaquinone + H+ + NADH <=> Menaquinol + NAD+ (R02964, EC 1.6.5.2). Catalysed by NAD(P)H dehydrogenase (quinone): PQ477_09305.
2-Polyprenyl-6-methoxy-1,4-benzoquinone <=> 2-Polyprenyl-3-methyl-6-methoxy-1,4-benzoquinone. 2-Polyprenyl-6-methoxy-1,4-benzoquinone + S-Adenosyl-L-methionine <=> 2-Polyprenyl-3-methyl-6-methoxy-1,4-benzoquinone + S-Adenosyl-L-homocysteine (R08774). Catalysed by demethylmenaquinone methyltransferase / 2-methoxy-6-polyprenyl-1,4-benzoquinol methylase: PQ477_19050.
Links Ubiquinol and Ubiquinone. 2 Ubiquinol + Oxygen + 4 H+ <=> 2 Ubiquinone + 2 H2O + 4 H+ (R11325, EC 7.1.1.7). Catalysed by cytochrome bd ubiquinol oxidase subunit I: PQ477_14355; cytochrome bd ubiquinol oxidase subunit II: PQ477_14350.
L-Homocysteine <=> Hydrogen sulfide. L-Homocysteine + H2O <=> Hydrogen sulfide + Ammonia + 2-Oxobutanoate (R01283, EC 4.4.1.2). Catalysed by cystathionine gamma-lyase / homocysteine desulfhydrase: PQ477_17365.
L-Homocysteine <=> L-Methionine. S-Methyl-L-methionine + L-Homocysteine <=> 2 L-Methionine (R11063, EC 2.1.1.10). Catalysed by homocysteine S-methyltransferase: mmuM (PQ477_07390).
meso-2,6-Diaminoheptanedioate <=> UDP-N-acetylmuramoyl-L-alanyl-gamma-D-glutamyl-meso-2,6-diaminopimelate. ATP + UDP-N-acetylmuramoyl-L-alanyl-D-glutamate + meso-2,6-Diaminoheptanedioate <=> ADP + Orthophosphate + UDP-N-acetylmuramoyl-L-alanyl-gamma-D-glutamyl-meso-2,6-diaminopimelate (R02788, EC 6.3.2.13). Catalysed by UDP-N-acetylmuramoyl-L-alanyl-D-glutamate--2,6-diaminopimelate ligase: PQ477_09280, PQ477_11130, PQ477_20600.
UDP-N-acetylmuramoyl-L-alanyl-gamma-D-glutamyl-meso-2,6-diaminopimelate <=> UDP-N-acetylmuramoyl-L-alanyl-D-glutamyl-6-carboxy-L-lysyl-D-alanyl-D-alanine. ATP + UDP-N-acetylmuramoyl-L-alanyl-gamma-D-glutamyl-meso-2,6-diaminopimelate + D-Alanyl-D-alanine <=> ADP + Orthophosphate + UDP-N-acetylmuramoyl-L-alanyl-D-glutamyl-6-carboxy-L-lysyl-D-alanyl-D-alanine (R04617, EC 6.3.2.10). Catalysed by UDP-N-acetylmuramoyl-tripeptide--D-alanyl-D-alanine ligase: PQ477_20595.
UDP-N-acetylmuramoyl-L-alanyl-D-glutamyl-6-carboxy-L-lysyl-D-alanyl-D-alanine <=> Undecaprenyl-diphospho-N-acetylmuramoyl-L-alanyl-D-glutamyl-meso-2,6-diaminopimeloyl-D-alanyl-D-alanine. UDP-N-acetylmuramoyl-L-alanyl-D-glutamyl-6-carboxy-L-lysyl-D-alanyl-D-alanine + di-trans,poly-cis-Undecaprenyl phosphate <=> UMP + Undecaprenyl-diphospho-N-acetylmuramoyl-L-alanyl-D-glutamyl-meso-2,6-diaminopimeloyl-D-alanyl-D-alanine (R05630, EC 2.7.8.13). Catalysed by phospho-N-acetylmuramoyl-pentapeptide-transferase: mraY (PQ477_20590).
Undecaprenyl-diphospho-N-acetylmuramoyl-L-alanyl-D-glutamyl-meso-2,6-diaminopimeloyl-D-alanyl-D-alanine <=> Undecaprenyl-diphospho-N-acetylmuramoyl-(N-acetylglucosamine)-L-alanyl-D-glutamyl-meso-2,6-diaminopimeloyl-D-alanyl-D-alanine. Undecaprenyl-diphospho-N-acetylmuramoyl-L-alanyl-D-glutamyl-meso-2,6-diaminopimeloyl-D-alanyl-D-alanine + UDP-N-acetyl-alpha-D-glucosamine <=> Undecaprenyl-diphospho-N-acetylmuramoyl-(N-acetylglucosamine)-L-alanyl-D-glutamyl-meso-2,6-diaminopimeloyl-D-alanyl-D-alanine + UDP (R05032, EC 2.4.1.227). Catalysed by UDP-N-acetylglucosamine--N-acetylmuramyl-(pentapeptide) pyrophosphoryl-undecaprenol N-acetylglucosamine transferase: PQ477_08045.
Sucrose <=> D-Glucose + D-Fructose. Sucrose + H2O <=> D-Fructose + D-Glucose (R00801, EC 3.2.1.20, 3.2.1.26). Catalysed by alpha-glucosidase: PQ477_12365, PQ477_17890; beta-fructofuranosidase: PQ477_18235.
alpha,alpha'-Trehalose 6-phosphate <=> D-Glucose. H2O + alpha,alpha'-Trehalose 6-phosphate <=> D-Glucose + D-Glucose 6-phosphate (R00837, EC 3.2.1.93). Catalysed by trehalose-6-phosphate hydrolase: treC (PQ477_14235).
Cellobiose <=> D-Glucose. Cellobiose + H2O <=> 2 D-Glucose (R00306, EC 3.2.1.21). Catalysed by beta-glucosidase: bglX, PQ477_11360.
Cellodextrin <=> Cellobiose. Cellodextrin + (n-2) H2O <=> (n-2) D-Glucose + Cellobiose (R02887, EC 3.2.1.21). Catalysed by beta-glucosidase: bglX, PQ477_11360.
beta-D-Glucoside <=> D-Glucose. beta-D-Glucoside + H2O <=> D-Glucose + ROH (R03527, EC 3.2.1.21). Catalysed by beta-glucosidase: bglX, PQ477_11360.
D-Glucuronolactone <=> D-Glucarate. D-Glucuronolactone + NAD+ + 2 H2O <=> D-Glucarate + NADH + H+ (R02957, EC 1.2.1.3). Catalysed by aldehyde dehydrogenase (NAD+): PQ477_07070, PQ477_14315.
2,5-Dioxopentanoate <=> 2-Oxoglutarate. 2,5-Dioxopentanoate + NAD+ + H2O <=> 2-Oxoglutarate + NADH + H+ (R11768, EC 1.2.1.-). Catalysed by alpha-ketoglutaric semialdehyde dehydrogenase: PQ477_18420.
3-Dehydro-L-gulonate <=> 3-Dehydro-L-gulonate 6-phosphate. 3-Dehydro-L-gulonate + ATP <=> 3-Dehydro-L-gulonate 6-phosphate + ADP (R07127, EC 2.7.1.53). Catalysed by L-xylulokinase: PQ477_13820.
L-Xylulose <=> L-Xylulose 5-phosphate. ATP + L-Xylulose <=> ADP + L-Xylulose 5-phosphate (R01901, EC 2.7.1.53). Catalysed by L-xylulokinase: PQ477_13820.
L-Arabinose <=> L-Ribulose (R01761, EC 5.3.1.4). Catalysed by L-arabinose isomerase: araA (PQ477_17205).
O-Succinyl-L-homoserine <=> 2-Oxobutanoate. O-Succinyl-L-homoserine + H2O <=> 2-Oxobutanoate + Succinate + Ammonia (R00999, EC 2.5.1.48). Catalysed by cystathionine gamma-synthase: PQ477_07695, PQ477_19145.
O-Succinyl-L-homoserine <=> L-Homocysteine. O-Succinyl-L-homoserine + Hydrogen sulfide <=> L-Homocysteine + Succinate (R01288, EC 2.5.1.48). Catalysed by cystathionine gamma-synthase: PQ477_07695, PQ477_19145.
Indole-3-acetaldehyde <=> Indole-3-acetate. Indole-3-acetaldehyde + NAD+ + H2O <=> Indole-3-acetate + NADH + H+ (R02678, EC 1.2.1.3). Catalysed by aldehyde dehydrogenase (NAD+): PQ477_07070, PQ477_14315.
(Indol-3-yl)acetamide <=> Indole-3-acetate. (Indol-3-yl)acetamide + H2O <=> Indole-3-acetate + Ammonia (R03096, EC 3.5.1.4). Catalysed by amidase: PQ477_00965, PQ477_11885.
L-Formylkynurenine <=> Formylanthranilate. L-Formylkynurenine + H2O <=> Formylanthranilate + L-Alanine (R03936, EC 3.7.1.3). Catalysed by kynureninase: kynU.
Formylanthranilate <=> Anthranilate. Formylanthranilate + H2O <=> Formate + Anthranilate (R00988, EC 3.5.1.9). Catalysed by arylformamidase: kynB.
Anthranilate <=> L-Kynurenine. L-Kynurenine + H2O <=> Anthranilate + L-Alanine (R00987, EC 3.7.1.3). Catalysed by kynureninase: kynU.
3-Hydroxyanthranilate <=> Cinnavalininate. 2 3-Hydroxyanthranilate + 4 Oxygen <=> Cinnavalininate + 2 Superoxide + 2 Hydrogen peroxide + 2 H+ (R02670, EC 1.11.1.21, 1.11.1.6). Catalysed by catalase: PQ477_02590, PQ477_05830, PQ477_06880, PQ477_14325; catalase-peroxidase: katG.
Nicotinate D-ribonucleotide <=> Nicotinate. Nicotinate D-ribonucleotide + Diphosphate + ADP + Orthophosphate <=> Nicotinate + 5-Phospho-alpha-D-ribose 1-diphosphate + ATP + H2O + H+ (R01724, EC 6.3.4.21). Catalysed by nicotinate phosphoribosyltransferase: PQ477_06775.
Nicotinate D-ribonucleotide <=> Nicotinate D-ribonucleoside. Nicotinate D-ribonucleotide + H2O <=> Nicotinate D-ribonucleoside + Orthophosphate (R03346, EC 3.1.3.5). Catalysed by 5'-nucleotidase / UDP-sugar diphosphatase: PQ477_13315.
Nicotinate D-ribonucleoside <=> Nicotinate. Nicotinate D-ribonucleoside + Orthophosphate <=> Nicotinate + alpha-D-Ribose 1-phosphate + H+ (R02295, EC 2.4.2.1). Catalysed by purine-nucleoside phosphorylase: PQ477_11230; purine-nucleoside phosphorylase: deoD.
NAD+ <=> NADP+. ATP + NAD+ <=> ADP + NADP+ (R00104, EC 2.7.1.23). Catalysed by NAD+ kinase: PQ477_00600.
dGDP <=> dGTP. dGTP + Pyruvate <=> dGDP + Phosphoenolpyruvate (R01858, EC 2.7.1.40). Catalysed by pyruvate kinase: pyk.
dGDP <=> dGMP. ATP + dGMP <=> ADP + dGDP (R02090, EC 2.7.4.8). Catalysed by guanylate kinase: gmk.
dCDP <=> dCMP. ATP + dCMP <=> ADP + dCDP (R01665, EC 2.7.4.25). Catalysed by CMP/dCMP kinase: cmk.
4-Methyl-2-oxopentanoate <=> L-Leucine. L-Leucine + H2O + NAD+ <=> 4-Methyl-2-oxopentanoate + Ammonia + NADH + H+ (R01088, EC 1.4.1.9). Catalysed by leucine dehydrogenase: PQ477_00200.
Links Enzyme N6-(lipoyl)lysine + 4-Methyl-2-oxopentanoate and [Dihydrolipoyllysine-residue (2-methylpropanoyl)transferase] S-(3-methylbutanoyl)dihydrolipoyllysine. 4-Methyl-2-oxopentanoate + Enzyme N6-(lipoyl)lysine <=> [Dihydrolipoyllysine-residue (2-methylpropanoyl)transferase] S-(3-methylbutanoyl)dihydrolipoyllysine + CO2 (R01702, EC 1.2.4.4). Catalysed by 2-oxoisovalerate dehydrogenase E1 component subunit alpha: PQ477_00190; 2-oxoisovalerate dehydrogenase E1 component subunit beta: PQ477_00185.
L-Alanine <=> Pyruvate. L-Alanine + NAD+ + H2O <=> Pyruvate + Ammonia + NADH + H+ (R00396, EC 1.4.1.1). Catalysed by alanine dehydrogenase: ald (PQ477_03970), ald (PQ477_13765).
L-Alanine <=> D-Alanine (R00401, EC 5.1.1.1). Catalysed by alanine racemase: alr (PQ477_13760).
2,3-Dihydroxytoluene <=> 2-Hydroxy-6-keto-2,4-heptadienoate. 2,3-Dihydroxytoluene + Oxygen <=> 2-Hydroxy-6-keto-2,4-heptadienoate (R04089, EC 1.13.11.2). Catalysed by catechol 2,3-dioxygenase: PQ477_03900.
Formate <=> CO2. Formate + NAD+ <=> H+ + CO2 + NADH (R00519, EC 1.17.1.9). Catalysed by formate dehydrogenase major subunit: fdhF (PQ477_03335).
N(omega)-Hydroxyarginine <=> Nitric oxide. 2 N(omega)-Hydroxyarginine + Reduced flavodoxin + 2 Oxygen <=> 2 L-Citrulline + 2 Nitric oxide + Oxidized flavodoxin + 2 H2O (R11713, EC 1.14.14.47). Catalysed by nitric-oxide synthase, bacterial: PQ477_14250.
4-Guanidinobutanamide <=> 4-Guanidinobutanoate. 4-Guanidinobutanamide + H2O <=> 4-Guanidinobutanoate + Ammonia (R03180, EC 3.5.1.4). Catalysed by amidase: PQ477_00965, PQ477_11885.
L-Arginine <=> D-Arginine (R00567, EC 5.1.1.10). Catalysed by amino-acid racemase: PQ477_18490.
D-Arginine <=> 5-Guanidino-2-oxopentanoate. D-Arginine + 2-Oxo acid <=> 5-Guanidino-2-oxopentanoate + D-Amino acid (R02924, EC 2.6.1.21). Catalysed by D-alanine transaminase: dat.
L-Arginine <=> N(omega)-Hydroxyarginine. 2 L-Arginine + 2 Reduced flavodoxin + 2 Oxygen <=> 2 N(omega)-Hydroxyarginine + 2 Oxidized flavodoxin + 2 H2O (R11712, EC 1.14.14.47). Catalysed by nitric-oxide synthase, bacterial: PQ477_14250.
L-Citrulline <=> L-Arginine. 2 L-Arginine + 3 Reduced flavodoxin + 4 Oxygen <=> 2 L-Citrulline + 2 Nitric oxide + 3 Oxidized flavodoxin + 4 H2O (R11711, EC 1.14.14.47). Catalysed by nitric-oxide synthase, bacterial: PQ477_14250.
Indole <=> L-Tryptophan. L-Serine + Indole <=> L-Tryptophan + H2O (R00674, EC 4.2.1.20). Catalysed by tryptophan synthase alpha chain: trpA; tryptophan synthase beta chain: trpB.
Pyridoxamine phosphate <=> Pyridoxamine. ATP + Pyridoxamine <=> ADP + Pyridoxamine phosphate (R02493, EC 2.7.1.35). Catalysed by pyridoxine kinase: pdxK.
D-Gluconic acid <=> 6-Phospho-D-gluconate. ATP + D-Gluconic acid <=> ADP + 6-Phospho-D-gluconate (R01737, EC 2.7.1.12). Catalysed by gluconokinase: PQ477_18595.
2-Dehydro-3-deoxy-D-gluconate <=> (4S)-4,6-Dihydroxy-2,5-dioxohexanoate. 2-Dehydro-3-deoxy-D-gluconate + NAD+ <=> (4S)-4,6-Dihydroxy-2,5-dioxohexanoate + NADH + H+ (R01542, EC 1.1.1.127). Catalysed by 2-dehydro-3-deoxy-D-gluconate 5-dehydrogenase: kduD (PQ477_05595).
O-Phospho-L-serine <=> L-Cysteine. O-Phospho-L-serine + Hydrogen sulfide <=> L-Cysteine + Orthophosphate (R07274, EC 2.5.1.47). Catalysed by cysteine synthase: cysK.
Thiamine <=> 5-(2-Hydroxyethyl)-4-methylthiazole + 4-Amino-5-hydroxymethyl-2-methylpyrimidine. Thiamine + H2O <=> 4-Amino-5-hydroxymethyl-2-methylpyrimidine + 5-(2-Hydroxyethyl)-4-methylthiazole + H+ (R02133, EC 3.5.99.2). Catalysed by thiaminase (transcriptional activator TenA): tenA (PQ477_04035), tenA (PQ477_04265).
N-Formyl-4-amino-5-aminomethyl-2-methylpyrimidine <=> 4-Amino-5-aminomethyl-2-methylpyrimidine. N-Formyl-4-amino-5-aminomethyl-2-methylpyrimidine + H2O <=> 4-Amino-5-aminomethyl-2-methylpyrimidine + Formate (R11313, EC 3.5.1.-). Catalysed by formylaminopyrimidine deformylase: PQ477_11950.
4-Amino-5-aminomethyl-2-methylpyrimidine <=> 4-Amino-5-hydroxymethyl-2-methylpyrimidine. 4-Amino-5-aminomethyl-2-methylpyrimidine + H2O <=> 4-Amino-5-hydroxymethyl-2-methylpyrimidine + Ammonia (R09993, EC 3.5.99.2). Catalysed by thiaminase (transcriptional activator TenA): tenA.
Thymine <=> Thymidine. Thymidine + Orthophosphate <=> Thymine + 2-Deoxy-D-ribose 1-phosphate (R01570, EC 2.4.2.2). Catalysed by pyrimidine-nucleoside phosphorylase: PQ477_16945.
Thymidine <=> dTMP. ATP + Thymidine <=> ADP + dTMP (R01567, EC 2.7.1.21). Catalysed by thymidine kinase: PQ477_06325.
dTTP <=> dTMP. dTTP + H2O <=> dTMP + Diphosphate (R11323, EC 3.6.1.-). Catalysed by nucleoside triphosphate pyrophosphatase: PQ477_01080.
Thymidine <=> dTMP. dTMP + H2O <=> Thymidine + Orthophosphate (R01569, EC 3.1.3.5). Catalysed by 5'-nucleotidase / UDP-sugar diphosphatase: PQ477_13315.
3-Hydroxypimeloyl-CoA <=> 3-Oxopimeloyl-CoA. 3-Hydroxypimeloyl-CoA + NAD+ <=> 3-Oxopimeloyl-CoA + NADH + H+ (R05305, EC 1.1.1.35). Catalysed by 3-hydroxyacyl-CoA dehydrogenase: PQ477_02575.
3-Oxopimeloyl-CoA <=> Glutaryl-CoA. 3-Oxopimeloyl-CoA + CoA <=> Glutaryl-CoA + Acetyl-CoA (R05586, EC 2.3.1.16). Catalysed by acetyl-CoA acyltransferase: PQ477_02570.
Biotin <=> Biotinyl-5'-AMP. ATP + Biotin <=> Diphosphate + Biotinyl-5'-AMP (R01074, EC 6.3.4.15). Catalysed by BirA family transcriptional regulator, biotin operon repressor / biotin---[acetyl-CoA-carboxylase] ligase: PQ477_18890.
Biotinyl-5'-AMP <=> Holo-[carboxylase]. Biotinyl-5'-AMP + Apo-[carboxylase] <=> AMP + Holo-[carboxylase] (R05145, EC 6.3.4.15). Catalysed by BirA family transcriptional regulator, biotin operon repressor / biotin---[acetyl-CoA-carboxylase] ligase: PQ477_18890.
Allantoate <=> (S)-Ureidoglycine. Allantoate + H2O <=> (S)-Ureidoglycine + Ammonia + CO2 (R02423, EC 3.5.3.9). Catalysed by allantoate deiminase: allC (PQ477_17485).
HCO3- <=> CO2. HCO3- + H+ <=> CO2 + H2O (R10092, EC 4.2.1.1). Catalysed by carbonic anhydrase: PQ477_02000; carbonic anhydrase: PQ477_17945; carbonic anhydrase: PQ477_02015.
(S)-Ureidoglycine <=> Glycine. (S)-Ureidoglycine + Glyoxylate <=> Glycine + Oxalureate (R10908, EC 2.6.1.112). Catalysed by (S)-ureidoglycine---glyoxylate transaminase: PQ477_17480.
Starch <=> Dextrin. Starch <=> Dextrin + Maltose (R02112, EC 3.2.1.1, 3.2.1.133). Catalysed by alpha-amylase: PQ477_05910; cyclomaltodextrinase / maltogenic alpha-amylase / neopullulanase: PQ477_12345.
Starch <=> Cyclomaltodextrin (R11260, EC 2.4.1.19). Catalysed by cyclomaltodextrin glucanotransferase: PQ477_07405.
Cyclomaltodextrin <=> Maltodextrin. Cyclomaltodextrin + H2O <=> Maltodextrin (R03122, EC 3.2.1.54). Catalysed by cyclomaltodextrinase / maltogenic alpha-amylase / neopullulanase: PQ477_12345.
Maltodextrin <=> Maltose. Maltodextrin + H2O <=> Maltose (R11262, EC 3.2.1.1, 3.2.1.133). Catalysed by alpha-amylase: PQ477_05910; cyclomaltodextrinase / maltogenic alpha-amylase / neopullulanase: PQ477_12345.
Maltose <=> D-Glucose. Maltose + H2O <=> 2 D-Glucose (R00028, EC 3.2.1.20). Catalysed by alpha-glucosidase: PQ477_12365, PQ477_17890.
S-Adenosyl-L-homocysteine <=> S-Inosyl-L-homocysteine. S-Adenosyl-L-homocysteine + H2O <=> S-Inosyl-L-homocysteine + Ammonia (R00193, EC 3.5.4.28). Catalysed by 5-methylthioadenosine/S-adenosylhomocysteine deaminase: PQ477_10040, PQ477_11710, PQ477_18860.
4a-Hydroxytetrahydrobiopterin <=> Dihydrobiopterin. 4a-Hydroxytetrahydrobiopterin <=> Dihydrobiopterin + H2O (R04734, EC 4.2.1.96). Catalysed by 4a-hydroxytetrahydrobiopterin dehydratase: PQ477_07040.
Tetrahydrobiopterin <=> 7,8-Dihydrobiopterin. Tetrahydrobiopterin + NADP+ <=> 7,8-Dihydrobiopterin + NADPH + H+ (R11765, EC 1.5.1.3). Catalysed by dihydrofolate reductase: PQ477_02455.
Naringenin <=> Naringenin 7-O-beta-D-glucoside. Naringenin 7-O-beta-D-glucoside + H2O <=> Naringenin + beta-D-Glucose (R13081, EC 3.2.1.21). Catalysed by beta-glucosidase: bglX, PQ477_11360.
(S)-4-Hydroxymandelonitrile <=> Dhurrin. Dhurrin + H2O <=> (S)-4-Hydroxymandelonitrile + beta-D-Glucose (R10035, EC 3.2.1.21). Catalysed by beta-glucosidase: bglX, PQ477_11360.
Reduced FMN <=> FMN. Reduced FMN + NADP+ <=> FMN + NADPH + H+ (R05706, EC 1.5.1.38, 1.5.1.39). Catalysed by FMN reductase: PQ477_10490, PQ477_13955; FMN reductase [NAD(P)H]: PQ477_12105.
Reduced FMN <=> Prenylated FMNH2. Dimethylallyl phosphate + Reduced FMN <=> Prenylated FMNH2 + Orthophosphate (R11225, EC 2.5.1.129). Catalysed by flavin prenyltransferase: PQ477_02660.
L-Ribulose 5-phosphate <=> L-Ribulose. ATP + L-Ribulose <=> ADP + L-Ribulose 5-phosphate (R02439, EC 2.7.1.16). Catalysed by L-ribulokinase: PQ477_17200.
Formaldehyde <=> Formate. Formaldehyde + NAD+ + H2O <=> Formate + NADH + H+ (R00604, EC 1.2.1.46). Catalysed by glutathione-independent formaldehyde dehydrogenase: fdhA (PQ477_09735).
Molybdoenzyme molybdenum cofactor <=> Guanylyl molybdenum cofactor. Molybdoenzyme molybdenum cofactor + GTP <=> Guanylyl molybdenum cofactor + Diphosphate (R11581, EC 2.7.7.77). Catalysed by molybdenum cofactor guanylyltransferase: PQ477_03375.
5-Oxoproline <=> L-Glutamate. ATP + 5-Oxoproline + 2 H2O <=> ADP + Orthophosphate + L-Glutamate (R00251, EC 3.5.2.9). Catalysed by 5-oxoprolinase (ATP-hydrolysing) subunit A: PQ477_09490.
Propanoate <=> Propanoyl-CoA. ATP + Propanoate + CoA <=> AMP + Diphosphate + Propanoyl-CoA (R00925, EC 6.2.1.1). Catalysed by acetyl-CoA synthetase: acsA, PQ477_13090.
Propanoate <=> Propanoyl phosphate. ATP + Propanoate <=> ADP + Propanoyl phosphate (R01353, EC 2.7.2.1). Catalysed by acetate kinase: PQ477_01720.
D-Tagatose 6-phosphate <=> D-Tagatose 1,6-bisphosphate. D-Tagatose 6-phosphate + ATP <=> D-Tagatose 1,6-bisphosphate + ADP (R03236, EC 2.7.1.11). Catalysed by 6-phosphofructokinase 1: pfkA.
D-Tagatose 1,6-bisphosphate <=> D-Glyceraldehyde 3-phosphate. D-Tagatose 1,6-bisphosphate <=> Glycerone phosphate + D-Glyceraldehyde 3-phosphate (R01069, EC 4.1.2.40). Catalysed by tagatose 1,6-diphosphate aldolase GatY/KbaY: PQ477_05465.
D-Tagatose 6-phosphate <=> D-Tagatose 1,6-bisphosphate. CTP + D-Tagatose 6-phosphate <=> CDP + D-Tagatose 1,6-bisphosphate (R03237, EC 2.7.1.11). Catalysed by 6-phosphofructokinase 1: pfkA.
D-Tagatose 6-phosphate <=> D-Tagatose 1,6-bisphosphate. UTP + D-Tagatose 6-phosphate <=> UDP + D-Tagatose 1,6-bisphosphate (R03238, EC 2.7.1.11). Catalysed by 6-phosphofructokinase 1: pfkA.
D-Tagatose 6-phosphate <=> D-Tagatose 1,6-bisphosphate. ITP + D-Tagatose 6-phosphate <=> IDP + D-Tagatose 1,6-bisphosphate (R03239, EC 2.7.1.11). Catalysed by 6-phosphofructokinase 1: pfkA.
myo-Inositol 4-phosphate <=> myo-Inositol. myo-Inositol 4-phosphate + H2O <=> myo-Inositol + Orthophosphate (R01186, EC 3.1.3.25). Catalysed by myo-inositol-1(or 4)-monophosphatase: PQ477_10855, PQ477_20815.
Glycerone <=> Glycerol. Glycerol + NAD+ <=> Glycerone + NADH + H+ (R01034, EC 1.1.1.6). Catalysed by glycerol dehydrogenase: PQ477_10330.
4-Aminobutyraldehyde <=> 4-Aminobutanoate. 4-Aminobutyraldehyde + NADP+ + H2O <=> 4-Aminobutanoate + NADPH + H+ (R01986, EC 1.2.1.3). Catalysed by aldehyde dehydrogenase (NAD+): PQ477_07070, PQ477_14315.
4-Aminobutyraldehyde <=> 4-Aminobutanoate. 4-Aminobutyraldehyde + NAD+ + H2O <=> 4-Aminobutanoate + NADH + H+ (R02549, EC 1.2.1.3). Catalysed by aldehyde dehydrogenase (NAD+): PQ477_07070, PQ477_14315.
5-Hydroxy-N-formylkynurenine <=> 5-Hydroxykynurenine. 5-Hydroxy-N-formylkynurenine + H2O <=> 5-Hydroxykynurenine + Formate (R04911, EC 3.5.1.9). Catalysed by arylformamidase: kynB.
Creatinine <=> N-Methylhydantoin. Creatinine + H2O <=> N-Methylhydantoin + Ammonia (R02922, EC 3.5.4.21). Catalysed by cytosine/creatinine deaminase: PQ477_11860, codA.
L-Glutamate 5-semialdehyde <=> L-Glutamate. L-Glutamate 5-semialdehyde + NAD+ + H2O <=> L-Glutamate + NADH + H+ (R00245, EC 1.2.1.88). Catalysed by 1-pyrroline-5-carboxylate dehydrogenase: pruA.
3'-Phosphoadenylyl sulfate <=> Adenylyl sulfate. 3'-Phosphoadenylyl sulfate + H2O <=> Adenylyl sulfate + Orthophosphate (R00508, EC 3.1.3.7). Catalysed by bifunctional oligoribonuclease and PAP phosphatase NrnA: PQ477_01655.
Galactitol <=> Galactitol 1-phosphate. Galactitol + Protein N(pi)-phospho-L-histidine <=> Galactitol 1-phosphate + Protein histidine (R05570, EC 2.7.1.200). Catalysed by galactitol PTS system EIIA component: PQ477_12840, PQ477_13730; galactitol PTS system EIIB component: PQ477_12845, PQ477_13735; galactitol PTS system EIIC component: PQ477_12850.
D-Galactose <=> D-Tagatose (R13545, EC 5.3.1.4). Catalysed by L-arabinose isomerase: araA.
Arabinan <=> L-Arabinose. Arabinan + H2O <=> Arabinan + L-Arabinose (R01762, EC 3.2.1.55). Catalysed by alpha-L-arabinofuranosidase: PQ477_17145, PQ477_17170.
Raffinose <=> Sucrose. Raffinose + H2O <=> D-Galactose + Sucrose (R01103, EC 3.2.1.22). Catalysed by alpha-galactosidase: PQ477_04180.
Raffinose <=> Melibiose. Raffinose + H2O <=> Melibiose + D-Fructose (R02410, EC 3.2.1.26). Catalysed by beta-fructofuranosidase: PQ477_18235.
Melibiose <=> D-Glucose. Melibiose + H2O <=> D-Galactose + D-Glucose (R01101, EC 3.2.1.22). Catalysed by alpha-galactosidase: PQ477_04180.
Stachyose <=> D-Gal alpha 1->6D-Gal alpha 1->6D-Glucose. Stachyose + H2O <=> D-Gal alpha 1->6D-Gal alpha 1->6D-Glucose + D-Fructose (R03635, EC 3.2.1.26). Catalysed by beta-fructofuranosidase: PQ477_18235.
D-Gal alpha 1->6D-Gal alpha 1->6D-Glucose <=> D-Galactose. D-Gal alpha 1->6D-Gal alpha 1->6D-Glucose + H2O <=> D-Galactose + Melibiose (R05549, EC 3.2.1.22). Catalysed by alpha-galactosidase: PQ477_04180.
Raffinose <=> Stachyose. Stachyose + H2O <=> Raffinose + D-Galactose (R03634, EC 3.2.1.22). Catalysed by alpha-galactosidase: PQ477_04180.
sn-Glycerol 3-phosphate <=> Glycerone phosphate. sn-Glycerol 3-phosphate + NAD+ <=> Glycerone phosphate + NADH + H+ (R00842, EC 1.1.1.94). Catalysed by glycerol-3-phosphate dehydrogenase (NAD(P)+): PQ477_19090.
sn-Glycerol 3-phosphate <=> Glycerone phosphate. sn-Glycerol 3-phosphate + NADP+ <=> Glycerone phosphate + NADPH + H+ (R00844, EC 1.1.1.94). Catalysed by glycerol-3-phosphate dehydrogenase (NAD(P)+): PQ477_19090.
sn-Glycerol 3-phosphate <=> Glycerol. ATP + Glycerol <=> ADP + sn-Glycerol 3-phosphate (R00847, EC 2.7.1.30). Catalysed by glycerol kinase: glpK (PQ477_07085).
sn-Glycerol 3-phosphate <=> Glycerone phosphate. sn-Glycerol 3-phosphate + FAD <=> Glycerone phosphate + FADH2 (R00848, EC 1.1.5.3). Catalysed by glycerol-3-phosphate dehydrogenase: PQ477_07080, PQ477_14210, PQ477_15045.
sn-Glycerol 3-phosphate <=> 1-Acyl-sn-glycerol 3-phosphate. Acyl phosphate + sn-Glycerol 3-phosphate <=> 1-Acyl-sn-glycerol 3-phosphate + Orthophosphate (R12241, EC 2.3.1.275). Catalysed by acyl phosphate:glycerol-3-phosphate acyltransferase: plsY (PQ477_19095).
1,2-Diacyl-sn-glycerol <=> Phosphatidate. ATP + 1,2-Diacyl-sn-glycerol <=> ADP + Phosphatidate (R02240, EC 2.7.1.107). Catalysed by diacylglycerol kinase (ATP): PQ477_13720.
Diglucosyldiacylglycerol <=> Glycerophosphoglycoglycerolipid. Phosphatidylglycerol + Diglucosyldiacylglycerol <=> 1,2-Diacyl-sn-glycerol + Glycerophosphoglycoglycerolipid (R05081, EC 2.7.8.20). Catalysed by lipoteichoic acid synthase: PQ477_03800.
1,2-Diacyl-sn-glycerol <=> 1,2-Diacyl-3-alpha-D-glucosyl-sn-glycerol. UDP-glucose + 1,2-Diacyl-sn-glycerol <=> UDP + 1,2-Diacyl-3-alpha-D-glucosyl-sn-glycerol (R10850, EC 2.4.1.337). Catalysed by 1,2-diacylglycerol 3-alpha-glucosyltransferase: PQ477_04500.
alpha-Kojibiosyldiacylglycerol <=> Glycerophosphoglycoglycerolipid. Phosphatidylglycerol + alpha-Kojibiosyldiacylglycerol <=> 1,2-Diacyl-sn-glycerol + Glycerophosphoglycoglycerolipid (R10849, EC 2.7.8.20). Catalysed by lipoteichoic acid synthase: PQ477_03800.
N-Acetyl-D-glucosamine 6-phosphate <=> D-Glucosamine 6-phosphate. N-Acetyl-D-glucosamine 6-phosphate + H2O <=> D-Glucosamine 6-phosphate + Acetate (R02059, EC 3.5.1.25). Catalysed by N-acetylglucosamine-6-phosphate deacetylase: nagA (PQ477_15005).
N-Acetyl-D-glucosamine 6-phosphate <=> N-Acetylmuramic acid 6-phosphate. (R)-Lactate + N-Acetyl-D-glucosamine 6-phosphate <=> N-Acetylmuramic acid 6-phosphate + H2O (R08555, EC 4.2.1.126). Catalysed by N-acetylmuramic acid 6-phosphate etherase: murQ (PQ477_09420).
3-(Methylthio)propanoate <=> 1,2-Dihydroxy-5-(methylthio)pent-1-en-3-one. 1,2-Dihydroxy-5-(methylthio)pent-1-en-3-one + Oxygen <=> 3-(Methylthio)propanoate + Formate + CO (R07363, EC 1.13.11.53). Catalysed by 1,2-dihydroxy-3-keto-5-methylthiopentene dioxygenase: PQ477_11615.
Lactosylceramide <=> Globotriaosylceramide. H2O + Globotriaosylceramide <=> D-Galactose + Lactosylceramide (R05961, EC 3.2.1.22). Catalysed by alpha-galactosidase: PQ477_04180.
5-Dehydro-4-deoxy-D-glucuronate <=> (4S)-4,6-Dihydroxy-2,5-dioxohexanoate (R04383, EC 5.3.1.17). Catalysed by 4-deoxy-L-threo-5-hexosulose-uronate ketol-isomerase: kduI (PQ477_05590).
